# Carbapenem biosynthesis - Serratia sp. HRI
KEGG pathway serh00332
Organism: Serratia sp. HRI (Prokaryotes > Bacteria > Enterobacteria > Serratia)
Derived from the reference map by orthology, which does not show that the pathway is active here.
Only part of this genome's gene assignments is listed here.
Class: Metabolism > Biosynthesis of other secondary metabolites

Carbapenems are broad-spectrum beta-lactam antibiotics, which are often considered as the antibiotics of last resort. A naturally occurring carbapenem, thienamycin, was first discovered in Streptomyces cattleya. This diagram shows how a simple carbapenem, carbapenem-3-carboxylate, is synthesized from malonyl-CoA and pyrroline-5-carboxylate. For structurally complex carbapenems, such as thienamycin, olivanic acid, epi-thienamycin and carbapenems of the OA-6129 group, uncertainty remains about the mechanism and timing for the inversion of the C-5 carbapenam bridgehead, the desaturation of the C-2/C-3 bond and the attachment of the C-2 and C-6 side chains.

## Reactions
- L-Glutamate => L-Glutamyl 5-phosphate. ATP + L-Glutamate <=> ADP + L-Glutamyl 5-phosphate (R00239, EC 2.7.2.11). Catalysed by glutamate 5-kinase: proB (GF111_08445).
- L-Glutamyl 5-phosphate => L-Glutamate 5-semialdehyde. L-Glutamate 5-semialdehyde + Orthophosphate + NADP+ <=> L-Glutamyl 5-phosphate + NADPH + H+ (R03313, EC 1.2.1.41). Catalysed by glutamate-5-semialdehyde dehydrogenase: proA (GF111_08440).
